One subsystem of iIS312_Epimastigote (SBRG/bigg_models_data), a genome-scale metabolic model of an organism or community that the file does not name: 4 reactions and 7 genes.

- H2O + Diphosphate → H+ + 2 Phosphate in the mitochondria. inorganicdiphosphatase (EC 3.6.1.1), encoded by TCDM_13977.
- AMP C10H12N5O7P + ATP C10H12N5O13P3 ⇌ 2 ADP C10H12N5O10P2 in the glycosome. adenylatekinase,glycosome, encoded by TCDM_03235 or TCDM_04158 or TCDM_08877 or TCDM_13770 or TCDM_13973 or TCDM_14420.
- H2O + Diphosphate → H+ + 2 Phosphate in the glycosome. inorganicdiphosphatase, encoded by TCDM_13977.
- H2O + Diphosphate → H+ + 2 Phosphate in the cytosol. inorganicdiphosphatase (EC 3.6.1.1), encoded by TCDM_13977.

Genes: TCDM_13977, TCDM_03235, TCDM_04158, TCDM_08877, TCDM_13770, TCDM_13973, TCDM_14420

Subsystem: Other